Phosphonate and phosphinate metabolism in Saccharomyces cerevisiae S288C
Subsystem of ecYeastGEM_HiT (SysBioChalmers/workshops), a genome-scale metabolic model of Saccharomyces cerevisiae S288C. It holds 34 reactions and 4 genes.

reaction | equation | compartment | EC | gene rule | PMID
choline phosphate cytididyltransferase (No1) | choline phosphate + CTP + H+ + 8.3417e-06 prot_P13259 → CDP-choline + diphosphate | cytoplasm | - | PCT1 | -
phosphoethanolamine cytidyltransferase (No1) | CTP + H+ + O-phosphoethanolamine + 0.00024155 prot_P33412 → CDP-ethanolamine + diphosphate | cytoplasm | - | ECT1 | -
ethanolaminephosphotransferase (1-16:0, 2-16:1), ER membrane (No1) | diglyceride (1-16:0, 2-16:1) [endoplasmic reticulum membrane] + CDP-ethanolamine [endoplasmic reticulum membrane] + 0.0046975 prot_P22140 [cytoplasm] → H+ [endoplasmic reticulum membrane] + CMP [endoplasmic reticulum membrane] + phosphatidylethanolamine (1-16:0, 2-16:1) [endoplasmic reticulum membrane] | several | - | EPT1 | -
ethanolaminephosphotransferase (1-16:1, 2-16:1), ER membrane (No1) | diglyceride (1-16:1, 2-16:1) [endoplasmic reticulum membrane] + CDP-ethanolamine [endoplasmic reticulum membrane] + 0.0046975 prot_P22140 [cytoplasm] → H+ [endoplasmic reticulum membrane] + CMP [endoplasmic reticulum membrane] + phosphatidylethanolamine (1-16:1, 2-16:1) [endoplasmic reticulum membrane] | several | - | EPT1 | -
ethanolaminephosphotransferase (1-18:0, 2-16:1), ER membrane (No1) | diglyceride (1-18:0, 2-16:1) [endoplasmic reticulum membrane] + CDP-ethanolamine [endoplasmic reticulum membrane] + 0.0046975 prot_P22140 [cytoplasm] → H+ [endoplasmic reticulum membrane] + CMP [endoplasmic reticulum membrane] + phosphatidylethanolamine (1-18:0, 2-16:1) [endoplasmic reticulum membrane] | several | - | EPT1 | -
ethanolaminephosphotransferase (1-18:1, 2-16:1), ER membrane (No1) | diglyceride (1-18:1, 2-16:1) [endoplasmic reticulum membrane] + CDP-ethanolamine [endoplasmic reticulum membrane] + 0.0046975 prot_P22140 [cytoplasm] → H+ [endoplasmic reticulum membrane] + CMP [endoplasmic reticulum membrane] + phosphatidylethanolamine (1-18:1, 2-16:1) [endoplasmic reticulum membrane] | several | - | EPT1 | -
ethanolaminephosphotransferase (1-16:0, 2-18:1), ER membrane (No1) | diglyceride (1-16:0, 2-18:1) [endoplasmic reticulum membrane] + CDP-ethanolamine [endoplasmic reticulum membrane] + 0.0046975 prot_P22140 [cytoplasm] → H+ [endoplasmic reticulum membrane] + CMP [endoplasmic reticulum membrane] + phosphatidylethanolamine (1-16:0, 2-18:1) [endoplasmic reticulum membrane] | several | - | EPT1 | -
ethanolaminephosphotransferase (1-16:1, 2-18:1), ER membrane (No1) | diglyceride (1-16:1, 2-18:1) [endoplasmic reticulum membrane] + CDP-ethanolamine [endoplasmic reticulum membrane] + 0.0046975 prot_P22140 [cytoplasm] → H+ [endoplasmic reticulum membrane] + CMP [endoplasmic reticulum membrane] + phosphatidylethanolamine (1-16:1, 2-18:1) [endoplasmic reticulum membrane] | several | - | EPT1 | -
ethanolaminephosphotransferase (1-18:0, 2-18:1), ER membrane (No1) | diglyceride (1-18:0, 2-18:1) [endoplasmic reticulum membrane] + CDP-ethanolamine [endoplasmic reticulum membrane] + 0.0046975 prot_P22140 [cytoplasm] → H+ [endoplasmic reticulum membrane] + CMP [endoplasmic reticulum membrane] + phosphatidylethanolamine (1-18:0, 2-18:1) [endoplasmic reticulum membrane] | several | - | EPT1 | -
ethanolaminephosphotransferase (1-18:1, 2-18:1), ER membrane (No1) | diglyceride (1-18:1, 2-18:1) [endoplasmic reticulum membrane] + CDP-ethanolamine [endoplasmic reticulum membrane] + 0.0046975 prot_P22140 [cytoplasm] → H+ [endoplasmic reticulum membrane] + CMP [endoplasmic reticulum membrane] + phosphatidylethanolamine (1-18:1, 2-18:1) [endoplasmic reticulum membrane] | several | - | EPT1 | -
cholinephosphotransferase (1-16:0, 2-16:1), ER membrane (arm) | diglyceride (1-16:0, 2-16:1) + CDP-choline → pmet_r_2528 | endoplasmic reticulum membrane | - | EPT1 or CPT1 | -
cholinephosphotransferase (1-16:0, 2-16:1), ER membrane (No1) | 0.0046975 prot_P22140 [cytoplasm] + pmet_r_2528 [endoplasmic reticulum membrane] → H+ [endoplasmic reticulum membrane] + CMP [endoplasmic reticulum membrane] + phosphatidylcholine (1-16:0, 2-16:1) [endoplasmic reticulum membrane] | several | - | EPT1 | -
cholinephosphotransferase (1-16:0, 2-16:1), ER membrane (No2) | pmet_r_2528 [endoplasmic reticulum membrane] + 0.99562 prot_P17898 [cytoplasm] → H+ [endoplasmic reticulum membrane] + CMP [endoplasmic reticulum membrane] + phosphatidylcholine (1-16:0, 2-16:1) [endoplasmic reticulum membrane] | several | - | CPT1 | -
cholinephosphotransferase (1-16:1, 2-16:1), ER membrane (arm) | diglyceride (1-16:1, 2-16:1) + CDP-choline → pmet_r_2529 | endoplasmic reticulum membrane | - | EPT1 or CPT1 | -
cholinephosphotransferase (1-16:1, 2-16:1), ER membrane (No1) | 0.0046975 prot_P22140 [cytoplasm] + pmet_r_2529 [endoplasmic reticulum membrane] → H+ [endoplasmic reticulum membrane] + CMP [endoplasmic reticulum membrane] + phosphatidylcholine (1-16:1, 2-16:1) [endoplasmic reticulum membrane] | several | - | EPT1 | -
cholinephosphotransferase (1-16:1, 2-16:1), ER membrane (No2) | 0.99562 prot_P17898 [cytoplasm] + pmet_r_2529 [endoplasmic reticulum membrane] → H+ [endoplasmic reticulum membrane] + CMP [endoplasmic reticulum membrane] + phosphatidylcholine (1-16:1, 2-16:1) [endoplasmic reticulum membrane] | several | - | CPT1 | -
cholinephosphotransferase (1-18:0, 2-16:1), ER membrane (arm) | diglyceride (1-18:0, 2-16:1) + CDP-choline → pmet_r_2530 | endoplasmic reticulum membrane | - | EPT1 or CPT1 | -
cholinephosphotransferase (1-18:0, 2-16:1), ER membrane (No1) | 0.0046975 prot_P22140 [cytoplasm] + pmet_r_2530 [endoplasmic reticulum membrane] → H+ [endoplasmic reticulum membrane] + CMP [endoplasmic reticulum membrane] + phosphatidylcholine (1-18:0, 2-16:1) [endoplasmic reticulum membrane] | several | - | EPT1 | -
cholinephosphotransferase (1-18:0, 2-16:1), ER membrane (No2) | 0.99562 prot_P17898 [cytoplasm] + pmet_r_2530 [endoplasmic reticulum membrane] → H+ [endoplasmic reticulum membrane] + CMP [endoplasmic reticulum membrane] + phosphatidylcholine (1-18:0, 2-16:1) [endoplasmic reticulum membrane] | several | - | CPT1 | -
cholinephosphotransferase (1-18:1, 2-16:1), ER membrane (arm) | diglyceride (1-18:1, 2-16:1) + CDP-choline → pmet_r_2531 | endoplasmic reticulum membrane | - | EPT1 or CPT1 | -
cholinephosphotransferase (1-18:1, 2-16:1), ER membrane (No1) | 0.0046975 prot_P22140 [cytoplasm] + pmet_r_2531 [endoplasmic reticulum membrane] → H+ [endoplasmic reticulum membrane] + CMP [endoplasmic reticulum membrane] + phosphatidylcholine (1-18:1, 2-16:1) [endoplasmic reticulum membrane] | several | - | EPT1 | -
cholinephosphotransferase (1-18:1, 2-16:1), ER membrane (No2) | 0.99562 prot_P17898 [cytoplasm] + pmet_r_2531 [endoplasmic reticulum membrane] → H+ [endoplasmic reticulum membrane] + CMP [endoplasmic reticulum membrane] + phosphatidylcholine (1-18:1, 2-16:1) [endoplasmic reticulum membrane] | several | - | CPT1 | -
cholinephosphotransferase (1-16:0, 2-18:1), ER membrane (arm) | diglyceride (1-16:0, 2-18:1) + CDP-choline → pmet_r_2532 | endoplasmic reticulum membrane | - | EPT1 or CPT1 | -
cholinephosphotransferase (1-16:0, 2-18:1), ER membrane (No1) | 0.0046975 prot_P22140 [cytoplasm] + pmet_r_2532 [endoplasmic reticulum membrane] → H+ [endoplasmic reticulum membrane] + CMP [endoplasmic reticulum membrane] + phosphatidylcholine (1-16:0, 2-18:1) [endoplasmic reticulum membrane] | several | - | EPT1 | -
cholinephosphotransferase (1-16:0, 2-18:1), ER membrane (No2) | 0.99562 prot_P17898 [cytoplasm] + pmet_r_2532 [endoplasmic reticulum membrane] → H+ [endoplasmic reticulum membrane] + CMP [endoplasmic reticulum membrane] + phosphatidylcholine (1-16:0, 2-18:1) [endoplasmic reticulum membrane] | several | - | CPT1 | -
cholinephosphotransferase (1-16:1, 2-18:1), ER membrane (arm) | diglyceride (1-16:1, 2-18:1) + CDP-choline → pmet_r_2533 | endoplasmic reticulum membrane | - | EPT1 or CPT1 | -
cholinephosphotransferase (1-16:1, 2-18:1), ER membrane (No1) | 0.0046975 prot_P22140 [cytoplasm] + pmet_r_2533 [endoplasmic reticulum membrane] → H+ [endoplasmic reticulum membrane] + CMP [endoplasmic reticulum membrane] + phosphatidylcholine (1-16:1, 2-18:1) [endoplasmic reticulum membrane] | several | - | EPT1 | -
cholinephosphotransferase (1-16:1, 2-18:1), ER membrane (No2) | 0.99562 prot_P17898 [cytoplasm] + pmet_r_2533 [endoplasmic reticulum membrane] → H+ [endoplasmic reticulum membrane] + CMP [endoplasmic reticulum membrane] + phosphatidylcholine (1-16:1, 2-18:1) [endoplasmic reticulum membrane] | several | - | CPT1 | -
cholinephosphotransferase (1-18:0, 2-18:1), ER membrane (arm) | diglyceride (1-18:0, 2-18:1) + CDP-choline → pmet_r_2534 | endoplasmic reticulum membrane | - | EPT1 or CPT1 | -
cholinephosphotransferase (1-18:0, 2-18:1), ER membrane (No1) | 0.0046975 prot_P22140 [cytoplasm] + pmet_r_2534 [endoplasmic reticulum membrane] → H+ [endoplasmic reticulum membrane] + CMP [endoplasmic reticulum membrane] + phosphatidylcholine (1-18:0, 2-18:1) [endoplasmic reticulum membrane] | several | - | EPT1 | -
cholinephosphotransferase (1-18:0, 2-18:1), ER membrane (No2) | 0.99562 prot_P17898 [cytoplasm] + pmet_r_2534 [endoplasmic reticulum membrane] → H+ [endoplasmic reticulum membrane] + CMP [endoplasmic reticulum membrane] + phosphatidylcholine (1-18:0, 2-18:1) [endoplasmic reticulum membrane] | several | - | CPT1 | -
cholinephosphotransferase (1-18:1, 2-18:1), ER membrane (arm) | diglyceride (1-18:1, 2-18:1) + CDP-choline → pmet_r_2535 | endoplasmic reticulum membrane | - | EPT1 or CPT1 | -
cholinephosphotransferase (1-18:1, 2-18:1), ER membrane (No1) | 0.0046975 prot_P22140 [cytoplasm] + pmet_r_2535 [endoplasmic reticulum membrane] → H+ [endoplasmic reticulum membrane] + CMP [endoplasmic reticulum membrane] + phosphatidylcholine (1-18:1, 2-18:1) [endoplasmic reticulum membrane] | several | - | EPT1 | -
cholinephosphotransferase (1-18:1, 2-18:1), ER membrane (No2) | 0.99562 prot_P17898 [cytoplasm] + pmet_r_2535 [endoplasmic reticulum membrane] → H+ [endoplasmic reticulum membrane] + CMP [endoplasmic reticulum membrane] + phosphatidylcholine (1-18:1, 2-18:1) [endoplasmic reticulum membrane] | several | - | CPT1 | -

Genes: PCT1, ECT1, EPT1, CPT1